One subsystem of modelGb1_bin20 (Angione-Lab/XTREAM-WP2-metabolic-modelling), a genome-scale metabolic model of an organism or community that the file does not name: 3 reactions and 1 gene.
The model file names no subsystems; reactions are grouped by the subsystem or pathway that their identifiers have in BiGG, VMH, KEGG or MetaCyc, so a group may be only a fragment of its pathway.

reaction | equation | compartment | EC | gene rule | PMID
Adenylate kinase (Inorganic triphosphate) | AMP + Inorganic triphosphate <=> ADP + Diphosphate | cytosol | - | - | -
CTP synthase  NH3 | ATP + Ammonium + UTP => ADP + CTP + 2 H+ + Phosphate | cytosol | 6.3.4.2 | NODE_100226_length_1598_cov_27_357097 | -
NAD kinase dTTP | DTTP + NAD+ <=> DTDP + NADP+ + H+ | cytosol | - | - | -

Subsystem: Nucleotide Metabolism